Inositol phosphate metabolism in Enterococcus faecalis ATCC 29200
Subsystem of AGORA2 Enterococcus faecalis ATCC 29200, a genome-scale metabolic model of Enterococcus faecalis ATCC 29200, version 2.01. It holds 11 reactions and 15 genes.

- ATP + myo-inositol 1,3,4,6-tetrakisphosphate(8-) -> ADP + H+ + myo-inositol 1,3,4,5,6-pentakisphosphate(10-) in the cytosol. ATP:1D-Myo-Inositol-1, 3, 4, 6-Tetrakisphosphate 5-Phosphotransferase (EC 2.7.1.140), encoded by UMK_RS06465 or WP_002363040.1 or WP_002357246.1 or UMK_RS12580 or UMK_RS07375.
- H2O + 1D-myo-inositol 1-phosphate(2-) -> myo-inositol + phosphate in the cytosol. Myo-Inositol 1-Phosphatase (EC 3.1.3.25), encoded by UMK_RS14580.
- myo-inositol + NAD+ -> 2-Inosose + H+ + NADH in the cytosol. inositol 2 dehydrogenase (EC 1.1.1.18), encoded by UMK_RS14050 or (WP_002356824.1 or WP_002356825.1).
- 2-Inosose -> D-2,3-Diketo 4-deoxy-epi-inositol + H2O in the cytosol. 2-Inosose dehydratase (EC 4.2.1.44), encoded by UMK_RS14045.
- D-2,3-Diketo 4-deoxy-epi-inositol + H2O -> 2-deoxy-5-keto-D-gluconic acid + H+ in the cytosol. D-2,3-Diketo 4-deoxy-epi-inositol dehydratase (EC 3.7.1), encoded by UMK_RS14070.
- 5-Deoxy glucuronic acid <-> 2-deoxy-5-keto-D-gluconic acid in the cytosol. 5-deoxy-glucuronate isomerase (EC 5.3.1.-) (EC 5.3.1.30), encoded by UMK_RS14065 or WP_002378524.1.
- ATP + 2-deoxy-5-keto-D-gluconic acid -> ADP + 6-phosphonato-5-dehydro-2-deoxy-D-gluconate(3-) + H+ in the cytosol. 2-Deoxy-5-Keto-D-gluconate kinase (EC 2.7.1.92), encoded by (UMK_RS14065 or WP_002378524.1) and UMK_RS14075.
- D-2,3-Diketo 4-deoxy-epi-inositol + H2O -> 5-Deoxy glucuronic acid + H+ in the cytosol. D-2,3-Dikety 4-deoxy-epi-inisitol dehydratase (EC 3.7.1.22), encoded by UMK_RS14070.
- H2O + 1D-myo-inositol 3-phosphate(2-) -> myo-inositol + phosphate in the cytosol. Myo-Inositol 3-Phosphatase (EC 3.1.3.25), encoded by UMK_RS14580.
- H2O + 1D-myo-inositol 4-phosphate(2-) -> myo-inositol + phosphate in the cytosol. Myo-Inositol 4-Phosphatase (EC 3.1.3.25), encoded by UMK_RS14580.
- ATP + 1-phosphatidyl-1D-myo-inositol 4-phosphate(3-) <-> ADP + H+ + phosphatidylinositol 4,5-bisphosphate in the cytosol. ATP:1-phosphatidyl-1D-myo-inositol-4-phosphate 5-phosphotransferase, encoded by WP_002357579.1.

Genes: UMK_RS14045, UMK_RS14065, WP_002378524.1, UMK_RS14075, UMK_RS14070, UMK_RS06465, WP_002363040.1, WP_002357246.1, UMK_RS12580, UMK_RS07375, UMK_RS14050, WP_002356824.1, WP_002356825.1, UMK_RS14580, WP_002357579.1